Lysine biosynthesis in Lacticaseibacillus rhamnosus
Subsystem of Lactobacillus rhamnosus 2166 (Tjmoutinho/Lactobacillus), a genome-scale metabolic model of Lacticaseibacillus rhamnosus. It holds 8 reactions and 9 genes.
The model file names no subsystems; reactions are grouped by the subsystem or pathway that their identifiers have in BiGG, VMH, KEGG or MetaCyc, so a group may be only a fragment of its pathway.

1. Acetyl-L,L-diaminopimelate aminotransferase, EC 2.6.1.-
   2-Oxoglutarate + N-acetyl-LL-2,6-diaminopimelate <-> L-Glutamate + L-2-Acetamido-6-oxopimelate  (cytosol)
   Genes: 1381116_._3_._peg_._1026 or 1381116_._3_._peg_._145

2. Acetyl-CoA:L-2,3,4,5-tetrahydrodipicolinate N2-acetyltransferase, EC 2.3.1.89
   H2O + Acetyl-CoA + tetrahydrodipicolinate <-> CoA + L-2-Acetamido-6-oxopimelate  (cytosol)
   Genes: 1381116_._3_._peg_._2083 or 1381116_._3_._peg_._2084

3. N6-Acetyl-LL-2,6-diaminoheptanedioate amidohydrolase, EC 3.5.1.47
   H2O + N-acetyl-LL-2,6-diaminopimelate <-> Acetate + LL-2,6-Diaminopimelate  (cytosol)
   Genes: 1381116_._3_._peg_._2085

4. LL-2,6-Diaminoheptanedioate 2-epimerase, EC 5.1.1.7
   LL-2,6-Diaminopimelate <-> meso-2,6-Diaminopimelate  (cytosol)
   Genes: 1381116_._3_._peg_._2076 or 1381116_._3_._peg_._2077

5. meso-2,6-diaminoheptanedioate carboxy-lyase (L-lysine-forming), EC 4.1.1.20
   H+ + meso-2,6-Diaminopimelate <-> CO2 + L-Lysine  (cytosol)
   Genes: 1381116_._3_._peg_._2080 or 1381116_._3_._peg_._2081

6. UDP-N-acetylmuramoyl-L-alanyl-D-glutamate:(L)-meso-2,6-diaminoheptanedioate gamma-ligase (ADP-forming), EC 6.3.2.13
   ATP + meso-2,6-Diaminopimelate + UDP-N-acetylmuramoyl-L-alanyl-D-glutamate -> ADP + Phosphate + H+ + UDP-N-acetylmuramoyl-L-alanyl-D-gamma-glutamyl-meso-2-6-diaminopimelate  (cytosol)

7. UDP-N-acetylmuramoyl-L-alanyl-D-glutamyl-meso-2,6-diaminoheptanedioate:D-alanyl-D-alanine ligase(ADP-forming), EC 6.3.2.10, 6.3.2.15
   ATP + Ala-Ala + UDP-N-acetylmuramoyl-L-alanyl-D-gamma-glutamyl-meso-2-6-diaminopimelate -> ADP + Phosphate + H+ + UDP-N-acetylmuramoyl-L-alanyl-D-glutamyl-6-carboxy-L-lysyl-D-alanyl- D-alanine  (cytosol)

8. rxn03012, EC 3.5.99.-
   L-2-Amino-6-oxopimelate -> H2O + H+ + tetrahydrodipicolinate  (cytosol)